One subsystem of bin_009 (David-Lee86/min-com-choc), a genome-scale metabolic model of an organism or community that the file does not name: 4 reactions and 9 genes.

1. sn-Glycerol-3-phosphate:NAD+ 2-oxidoreductase
   glycerone phosphate + NAD(P)H + H+ => sn-glycerol 3-phosphate + NAD(P)+  (cytosol)
   Genes: (bin_009_contig3_78393_78911_+) or (bin_009_contig3_78896_79348_+)

2. stearoyl-glycerol-3-phosphate O-acyltransferase
   an acyl-CoA + sn-glycerol 3-phosphate => a 2-lysophosphatidate + CoA  (cytosol)
   Genes: (bin_009_contig19_103033_103713_-) or (bin_009_contig15_134115_134630_+) or (bin_009_contig19_102608_102994_-)

3. 1-acyl-sn-glycero-3-phosphate acyltransferase
   an acyl-CoA + a 2-lysophosphatidate => a phosphatidate + CoA  (cytosol)
   Genes: (bin_009_contig12_105537_105926_+) or (bin_009_contig12_104758_105582_+) or (bin_009_contig15_108524_109324_-)

4. CDP diglyceride pyrophosphorylase
   CTP + a phosphatidate + H+ => a CDP-diacylglycerol + diphosphate  (cytosol)
   Genes: bin_009_contig15_246884_247714_-

Subsystem: CDP-diacylglycerol biosynthesis I